Propanoate metabolism in Bacillus cereus BAG5X12 1
Subsystem of AGORA2 Bacillus cereus BAG5X12 1, a genome-scale metabolic model of Bacillus cereus BAG5X12 1, version 2.01. It holds 16 reactions and 40 genes.

reaction | equation | compartment | EC | gene rule | PMID
2HBO: 2-Hydroxybutyrate:NAD+ Oxidoreductase | 2-Hydroxybutyrate + NAD+ <-> 2-Oxobutanoate + H+ + NADH | cytosol | 1.1.1.27 | WP_000715340.1 or IEG_RS23250 or WP_000820650.1 or IEG_RS15040 or WP_000715321.1 or IEG_RS00475 | -
OBTFL: 2-Oxobutanoate formate lyase | 2-Oxobutanoate + CoA -> Formate + Propanoyl-CoA | cytosol | 2.3.1.54 | IEG_RS21845 | -
MCITS: 2-Methylcitrate Synthase | H2O + Oxaloacetate + Propanoyl-CoA -> 2-methylcitrate(3-) + CoA + H+ | cytosol | 2.3.3.5 | IEG_RS13215 or IEG_RS18630 | -
MCITD: 2-methylcitrate dehydratase | 2-methylcitrate(3-) -> (Z)-but-2-ene-1,2,3-tricarboxylate + H2O | cytosol | 4.2.1.79 | IEG_RS13210 or WP_000598123.1 | -
MICITDr: 2-Methylisocitrate Dehydratase | (Z)-but-2-ene-1,2,3-tricarboxylate + H2O <-> (2S,3R)-3-hydroxybutane-1,2,3-tricarboxylate | cytosol | 4.2.1.99 | IEG_RS06745 | -
MCITL2: methylisocitrate lyase | (2S,3R)-3-hydroxybutane-1,2,3-tricarboxylate <-> Pyruvate + Succinate | cytosol | 4.1.3.30 | WP_000312639.1 or IEG_RS13205 | -
MALCOAPYRCT: Malonyl CoA pyruvate carboxytransferase | Malonyl-CoA + Pyruvate <-> Acetyl-CoA + Oxaloacetate | cytosol | - | WP_000018849.1 or IEG_RS05395 | -
PYRCT: S 2 Methyl 3 oxopropanoyl CoA pyruvate carboxyltransferase | (S)-methylmalonyl-CoA(5-) + Pyruvate <-> Oxaloacetate + Propanoyl-CoA | cytosol | - | WP_000018849.1 or IEG_RS05395 | -
PPCOACAT: Propanoyl-CoA:acetyl-CoA C-acyltransferase | choloyl-CoA(4-) + Propanoyl-CoA <-> 3alpha,7alpha,12alpha-trihydroxy-24-oxo-5beta-cholestan-26-oyl-CoA(4-) + CoA | cytosol | - | WP_001084184.1 | -
PTA2: Phosphate acetyltransferase | phosphate + Propanoyl-CoA -> CoA + Propanoyl phosphate | cytosol | 2.3.1.8 | IEG_RS25110 or WP_000067225.1 | -
PPAKr: Propionate kinase | ADP + Propanoyl phosphate <-> ATP + Propionate | cytosol | 2.7.2.1 | IEG_RS01665 or WP_000034575.1 | -
ACCOAL: Acetate Coenzyme A Ligase (ADP-Forming) | ATP + CoA + Propionate -> ADP + phosphate + Propanoyl-CoA | cytosol | 6.2.1.13 | IEG_RS01535 and unknown gene | -
AACOAT: Acetoacetyl Coenzyme A:Acetate Coa-Transferase | Acetoacetate + ATP + CoA -> Acetoacetyl-CoA + AMP + Diphosphate | cytosol | 6.2.1.16 | IEG_RS12200 and (WP_000282000.1 or IEG_RS10995 or IEG_RS02235 or IEG_RS18745 or IEG_RS07780 or IEG_RS06685 or WP_000980207.1 or IEG_RS19840 or WP_001055203.1 or WP_000414742.1) | -
BFAPT: ATP:branched-chain-fatty-acid 1-phosphotransferase | ATP + H+ + Isobutyrate, 2-Methylpropanoate <-> 2-Methylpropanoyl phosphate + ADP | cytosol | - | WP_000692455.1 or WP_000448032.1 | -
MCITD2: 2-Hydroxybutane-1,2,4-tricarboxylate hydro-lyase | Homocitrate <-> H2O + cis-Homoaconitate (iAF692) | cytosol | - | WP_000877670.1 | -
MMSAD5: 3-Oxopropanoate:NADP+ oxidoreductase (decarboxylating, CoA-acetylating) | CoA + 3-oxopropanoate + NADP+ <-> H+ + Malonyl-CoA + NADPH | cytosol | - | IEG_RS05830 or WP_000414846.1 or WP_000591702.1 or IEG_RS12860 | -

Genes: WP_000715340.1, IEG_RS23250, WP_000820650.1, IEG_RS15040, WP_000715321.1, IEG_RS00475, IEG_RS12200, WP_000282000.1, IEG_RS10995, IEG_RS02235, IEG_RS18745, IEG_RS07780, IEG_RS06685, WP_000980207.1, IEG_RS19840, WP_001055203.1, WP_000414742.1, IEG_RS01535, WP_000692455.1, WP_000448032.1, WP_000018849.1, IEG_RS05395, IEG_RS13210, WP_000598123.1, WP_000877670.1, WP_000312639.1, IEG_RS13205, IEG_RS13215, IEG_RS18630, IEG_RS06745, IEG_RS05830, WP_000414846.1, WP_000591702.1, IEG_RS12860, IEG_RS21845, IEG_RS01665, WP_000034575.1, WP_001084184.1, IEG_RS25110, WP_000067225.1